One subsystem of AGORA2 Acinetobacter calcoaceticus TG19585, a genome-scale metabolic model of Acinetobacter calcoaceticus TG19585, version 2.01: 16 reactions and 37 genes.

reaction | equation | compartment | EC | gene rule | PMID
5-Hydroxy-L-Tryptophan Decarboxy-Lyase | 5-hydroxy-L-tryptophan + proton -> Carbon dioxide + Serotonin | cytosol | 4.1.1.28 | WP_003654312.1 or B789_RS0110825 | -
5-Hydroxykynurenamine Decarboxy-Lyase | 5-hydroxykynurenine + proton -> 5-Hydroxykynurenamine + Carbon dioxide | cytosol | 4.1.1.28 | B789_RS0110825 or WP_003654312.1 | -
Acetyl Coenzyme A C-Acetyltransferase | 2 Acetyl-CoA <-> Acetoacetyl-CoA + Coenzyme A | cytosol | 2.3.1.9 | (B789_RS0117970 or B789_RS0104440 or B789_RS0116140 or B789_RS0118015 or B789_RS0107625) or (B789_RS0104440 or B789_RS0105345 or B789_RS0118015 or B789_RS0116140 or B789_RS0117970 or B789_RS0114370 or WP_017389583.1 or B789_RS0107625 or WP_017389833.1 or WP_017388164.1 or WP_017389827.1 or WP_017389356.1 or WP_017389015.1) | -
anthranilate synthase | chorismate + L-glutamine -> anthranilate + L-glutamate + proton + Pyruvate | cytosol | 4.1.3.27 | 1221293.3.153_1.peg or 1221293.3.508_2.peg | -
anthranilate phosphoribosyltransferase | anthranilate + 5-Phospho-alpha-D-ribose 1-diphosphate -> Diphosphate + N-(5-Phospho-D-ribosyl)anthranilate | cytosol | 2.4.2.18 | 1221293.3.507_5.peg | -
phosphoribosylanthranilate isomerase | N-(5-Phospho-D-ribosyl)anthranilate <-> 1-(2-Carboxyphenylamino)-1-deoxy-D-ribulose 5-phosphate | cytosol | 5.3.1.24 | 1221293.3.3516_6.peg | -
indole-3-glycerol-phosphate synthase | 1-(2-Carboxyphenylamino)-1-deoxy-D-ribulose 5-phosphate + proton -> C-(3-Indolyl)-glycerol 3-phosphate + Carbon dioxide + Water | cytosol | 4.1.1.48 | 1221293.3.506_9.peg | -
tryptophan synthase (indoleglycerol phosphate) | C-(3-Indolyl)-glycerol 3-phosphate + L-serine -> Glyceraldehyde 3-phosphate + Water + L-tryptophan | cytosol | 4.2.1.20 | 1221293.3.3510_10.peg or 1221293.3.3515_11.peg | -
(1S,2R)-1-C-(indol-3-yl)glycerol 3-phosphate | C-(3-Indolyl)-glycerol 3-phosphate <-> Glyceraldehyde 3-phosphate + Indole | cytosol | 4.2.1.20 | (B789_RS0118125 and B789_RS0118100) or B789_RS0109070 | -
tryptophan synthase (indole) | Indole + L-serine -> Water + L-tryptophan | cytosol | 4.2.1.122, 4.2.1.20 | (B789_RS0118125 and B789_RS0118100) or B789_RS0109070 | -
L-Tryptophan Decarboxy-Lyase | proton + L-tryptophan -> Carbon dioxide + Tryptamine | cytosol | 4.1.1.28 | B789_RS0110825 or WP_003654312.1 | -
anthranilate synthase 2 | chorismate + Ammonium -> anthranilate + Water + proton + Pyruvate | cytosol | 4.1.3.27 | ((B789_RS0100885 or B789_RS0113995) and B789_RS0102700) or (WP_003655707.1 or B789_RS0113490) | -
5-(2-Formylethyl)-4,6-dihydroxypicolinate: NADP+ Oxidoreductase | 5-(beta-Formylethyl)-4,6-dihydroxypicolinate + Water + Nicotinamide adenine dinucleotide phosphate <-> 5-(beta-Carboxyethyl)-4,6-dihydroxypicolinate + 2 proton + Nicotinamide adenine dinucleotide phosphate - reduced | cytosol | - | WP_017388437.1 or B789_RS0106985 | -
5-(2-Formylethyl)-4,6-dihydroxypicolinate: NAD+ Oxidoreductase | 5-(beta-Formylethyl)-4,6-dihydroxypicolinate + Water + Nicotinamide adenine dinucleotide <-> 5-(beta-Carboxyethyl)-4,6-dihydroxypicolinate + 2 proton + Nicotinamide adenine dinucleotide - reduced | cytosol | - | B789_RS0106985 or WP_017388437.1 | -
N-Formyl-L-Kynurenine Amidohydrolase | N-formyl-L-kynurenine + Water -> L-kynurenine + Formate + proton | cytosol | 3.5.1.9 | B789_RS0104950 | -
Catalase | 2 3-hydroxyanthranilate + 4 O2 -> Cinnavalininate + 2 Hydrogen peroxide + 4 proton + 2 superoxide | cytosol | 1.11.1.6 | WP_017389627.1 or B789_RS0114545 or B789_RS0116465 or B789_RS0107090 | -

Genes: WP_003654312.1, B789_RS0110825, B789_RS0117970, B789_RS0104440, B789_RS0116140, B789_RS0118015, B789_RS0107625, B789_RS0105345, B789_RS0114370, WP_017389583.1, WP_017389833.1, WP_017388164.1, WP_017389827.1, WP_017389356.1, WP_017389015.1, 1221293.3.507_5.peg, 1221293.3.153_1.peg, 1221293.3.508_2.peg, B789_RS0100885, B789_RS0113995, B789_RS0102700, WP_003655707.1, B789_RS0113490, WP_017388437.1, B789_RS0106985, B789_RS0104950, WP_017389627.1, B789_RS0114545, B789_RS0116465, B789_RS0107090, 1221293.3.506_9.peg, 1221293.3.3516_6.peg, 1221293.3.3510_10.peg, 1221293.3.3515_11.peg, B789_RS0118125, B789_RS0118100, B789_RS0109070

Subsystem: Tryptophan metabolism